# Metabolic pathways - Marinobacter nauticus ATCC 49840 (part 3 of 8)
KEGG pathway mhc01100
Organism: Marinobacter nauticus ATCC 49840 (Prokaryotes > Bacteria > other Gammaproteobacteria > Marinobacter)
Derived from the reference map by orthology, which does not show that the pathway is active here.

Pyridoxal phosphate biosynthesis, erythrose-4P => pyridoxal-P (module M00124, complete in this genome)
(1) D-Erythrose 4-phosphate <=> 4-Phospho-D-erythronate. D-Erythrose 4-phosphate + NAD+ + H2O <=> 4-Phospho-D-erythronate + NADH + H+ (R01825, EC 1.2.1.72). Catalysed by D-erythrose 4-phosphate dehydrogenase: epd (MARHY2978).
(2) 4-Phospho-D-erythronate <=> 2-Oxo-3-hydroxy-4-phosphobutanoate. 4-Phospho-D-erythronate + NAD+ <=> 2-Oxo-3-hydroxy-4-phosphobutanoate + NADH + H+ (R04210, EC 1.1.1.290). Catalysed by erythronate-4-phosphate dehydrogenase: pdxB (MARHY1531).
(3) 2-Oxo-3-hydroxy-4-phosphobutanoate <=> O-Phospho-4-hydroxy-L-threonine. O-Phospho-4-hydroxy-L-threonine + 2-Oxoglutarate <=> 2-Oxo-3-hydroxy-4-phosphobutanoate + L-Glutamate (R05085, EC 2.6.1.52). Catalysed by phosphoserine aminotransferase: serC (MARHY2259).
(4) O-Phospho-4-hydroxy-L-threonine <=> 2-Amino-3-oxo-4-phosphonooxybutyrate. O-Phospho-4-hydroxy-L-threonine + NAD+ <=> 2-Amino-3-oxo-4-phosphonooxybutyrate + NADH + H+ (R05681, EC 1.1.1.262). Catalysed by 4-hydroxythreonine-4-phosphate dehydrogenase: pdxA (MARHY3406).
(5) 2-Amino-3-oxo-4-phosphonooxybutyrate <=> 3-Amino-2-oxopropyl phosphate. 2-Amino-3-oxo-4-phosphonooxybutyrate <=> 3-Amino-2-oxopropyl phosphate + CO2 (R07406, EC 1.1.1.262). Catalysed by 4-hydroxythreonine-4-phosphate dehydrogenase: pdxA.
(6) 3-Amino-2-oxopropyl phosphate <=> Pyridoxine phosphate. 3-Amino-2-oxopropyl phosphate + 1-Deoxy-D-xylulose 5-phosphate <=> Pyridoxine phosphate + Orthophosphate + 2 H2O (R05838, EC 2.6.99.2). Catalysed by pyridoxine 5-phosphate synthase: pdxJ (MARHY0985).
(7) Pyridoxine phosphate <=> Pyridoxal phosphate. Pyridoxine phosphate + Oxygen <=> Hydrogen peroxide + Pyridoxal phosphate (R00278, EC 1.4.3.5). Catalysed by pyridoxamine 5'-phosphate oxidase: pdxH (MARHY0152).

UDP-MurNAc biosynthesis, Fru-6P => UDP-MurNAc (module M00995, complete in this genome)
(1) D-Fructose 6-phosphate <=> D-Glucosamine 6-phosphate. L-Glutamine + D-Fructose 6-phosphate <=> L-Glutamate + D-Glucosamine 6-phosphate (R00768, EC 2.6.1.16). Catalysed by glutamine---fructose-6-phosphate transaminase (isomerizing): glmS (MARHY3827).
(2) D-Glucosamine 6-phosphate <=> alpha-D-Glucosamine 1-phosphate. alpha-D-Glucosamine 1-phosphate <=> D-Glucosamine 6-phosphate (R02060, EC 5.4.2.10). Catalysed by phosphoglucosamine mutase: glmM (MARHY3196).
(3) alpha-D-Glucosamine 1-phosphate <=> N-Acetyl-alpha-D-glucosamine 1-phosphate. Acetyl-CoA + alpha-D-Glucosamine 1-phosphate <=> CoA + N-Acetyl-alpha-D-glucosamine 1-phosphate (R05332, EC 2.3.1.157). Catalysed by bifunctional UDP-N-acetylglucosamine pyrophosphorylase / glucosamine-1-phosphate N-acetyltransferase: glmU (MARHY3828).
(4) N-Acetyl-alpha-D-glucosamine 1-phosphate <=> UDP-N-acetyl-alpha-D-glucosamine. UTP + N-Acetyl-alpha-D-glucosamine 1-phosphate <=> Diphosphate + UDP-N-acetyl-alpha-D-glucosamine (R00416, EC 2.7.7.23). Catalysed by bifunctional UDP-N-acetylglucosamine pyrophosphorylase / glucosamine-1-phosphate N-acetyltransferase: glmU.
(5) UDP-N-acetyl-alpha-D-glucosamine <=> UDP-N-acetyl-3-(1-carboxyvinyl)-D-glucosamine. Phosphoenolpyruvate + UDP-N-acetyl-alpha-D-glucosamine <=> UDP-N-acetyl-3-(1-carboxyvinyl)-D-glucosamine + Orthophosphate (R00660, EC 2.5.1.7). Catalysed by UDP-N-acetylglucosamine 1-carboxyvinyltransferase: murA (MARHY2587).
(6) UDP-N-acetyl-3-(1-carboxyvinyl)-D-glucosamine <=> UDP-N-acetylmuramate. UDP-N-acetylmuramate + NAD+ <=> UDP-N-acetyl-3-(1-carboxyvinyl)-D-glucosamine + NADH + H+ (R03191, EC 1.3.1.98). Catalysed by UDP-N-acetylmuramate dehydrogenase: murB (MARHY1572). Alternatively: UDP-N-acetylmuramate + NADP+ <=> UDP-N-acetyl-3-(1-carboxyvinyl)-D-glucosamine + NADPH + H+ (R03192, EC 1.3.1.98). Catalysed by UDP-N-acetylmuramate dehydrogenase: murB.

Tryptophan biosynthesis, chorismate => tryptophan (module M00023, complete in this genome)
(1) Chorismate <=> Anthranilate. Chorismate + Ammonia <=> Anthranilate + Pyruvate + H2O (R00985, EC 4.1.3.27). Catalysed by anthranilate synthase component I: trpE (MARHY3416); anthranilate synthase component II: trpG (MARHY3417). Alternatively: Chorismate + L-Glutamine <=> Anthranilate + Pyruvate + L-Glutamate (R00986, EC 4.1.3.27). Catalysed by anthranilate synthase component I: trpE; anthranilate synthase component II: trpG.
(2) Anthranilate <=> N-(5-Phospho-D-ribosyl)anthranilate. N-(5-Phospho-D-ribosyl)anthranilate + Diphosphate <=> Anthranilate + 5-Phospho-alpha-D-ribose 1-diphosphate (R01073, EC 2.4.2.18). Catalysed by anthranilate phosphoribosyltransferase: trpD (MARHY3418).
(3) N-(5-Phospho-D-ribosyl)anthranilate <=> 1-(2-Carboxyphenylamino)-1-deoxy-D-ribulose 5-phosphate (R03509, EC 5.3.1.24). Catalysed by phosphoribosylanthranilate isomerase: trpF (MARHY1727).
(4) 1-(2-Carboxyphenylamino)-1-deoxy-D-ribulose 5-phosphate <=> Indoleglycerol phosphate. 1-(2-Carboxyphenylamino)-1-deoxy-D-ribulose 5-phosphate <=> Indoleglycerol phosphate + CO2 + H2O (R03508, EC 4.1.1.48). Catalysed by indole-3-glycerol phosphate synthase: trpC (MARHY3419).
(5) Indoleglycerol phosphate <=> L-Tryptophan. L-Serine + Indoleglycerol phosphate <=> L-Tryptophan + D-Glyceraldehyde 3-phosphate + H2O (R02722, EC 4.2.1.20). Catalysed by tryptophan synthase alpha chain: trpA (MARHY1729); tryptophan synthase beta chain: trpB (MARHY1728); tryptophan synthase beta chain: trpB (MARHY3002).

Threonine biosynthesis, aspartate => homoserine => threonine (module M00018, complete in this genome)
(1) L-Aspartate <=> 4-Phospho-L-aspartate. Reaction R00480 (MARHY0146, lysC), as in step 1 of module M00016.
(2) 4-Phospho-L-aspartate <=> L-Aspartate 4-semialdehyde. Reaction R02291 (asd), as in step 2 of module M00016.
(3) L-Aspartate 4-semialdehyde <=> L-Homoserine. L-Homoserine + NAD+ <=> L-Aspartate 4-semialdehyde + NADH + H+ (R01773, EC 1.1.1.3). Catalysed by homoserine dehydrogenase: hom (MARHY0943). Alternatively: L-Homoserine + NADP+ <=> L-Aspartate 4-semialdehyde + NADPH + H+ (R01775, EC 1.1.1.3). Catalysed by homoserine dehydrogenase: hom.
(4) L-Homoserine <=> O-Phospho-L-homoserine. ATP + L-Homoserine <=> ADP + O-Phospho-L-homoserine (R01771, EC 2.7.1.39). Catalysed by phosphoserine / homoserine phosphotransferase: thrH (MARHY1703).
(5) O-Phospho-L-homoserine <=> L-Threonine. O-Phospho-L-homoserine + H2O <=> L-Threonine + Orthophosphate (R01466, EC 4.2.3.1). Catalysed by threonine synthase: thrC (MARHY0944).

Pyrimidine deoxyribonucleotide biosynthesis, UDP => dTTP (module M00938, complete in this genome)
(1) UDP <=> dUDP. Reaction R02018 (MARHY2200, nrdA, nrdB), as in step 7 of module M00053.
(2) dUDP <=> dUTP. Reaction R02331 (ndk), as in step 8 of module M00053.
(3) dUTP <=> dUMP. dUTP + H2O <=> dUMP + Diphosphate (R02100, EC 3.6.1.23). Catalysed by dUTP diphosphatase: dut (MARHY3462).
(4) dUMP <=> dTMP. dUMP + 5,10-Methylenetetrahydrofolate <=> Dihydrofolate + dTMP (R02101, EC 2.1.1.45). Catalysed by thymidylate synthase: thyA (MARHY0814).
(5) dTMP <=> dTDP. ATP + dTMP <=> ADP + dTDP (R02094, EC 2.7.4.9). Catalysed by dTMP kinase: tmk (MARHY1441).
(6) dTDP <=> dTTP. ATP + dTDP <=> ADP + dTTP (R02093, EC 2.7.4.6). Catalysed by nucleoside-diphosphate kinase: ndk.

Petrobactin biosynthesis, spermidine => petrobactin (module M01060, complete in this genome)
(1) 3-Dehydroshikimate <=> 3,4-Dihydroxybenzoate. 3-Dehydroshikimate <=> 3,4-Dihydroxybenzoate + H2O (R01627, EC 4.2.1.118). Catalysed by 3-dehydroshikimate dehydratase: MARHY3427.
(2) 3,4-Dihydroxybenzoate <=> (3,4-Dihydroxybenzoyl)adenylate. ATP + 3,4-Dihydroxybenzoate <=> Diphosphate + (3,4-Dihydroxybenzoyl)adenylate (R12576, EC 6.2.1.62). Catalysed by 3,4-dihydroxybenzoate---[aryl-carrier protein] ligase: MARHY3424.
(3) (3,4-Dihydroxybenzoyl)adenylate <=> 3,4-Dihydroxybenzoyl-[aryl-carrier protein]. (3,4-Dihydroxybenzoyl)adenylate + Aryl-carrier protein <=> AMP + 3,4-Dihydroxybenzoyl-[aryl-carrier protein] (R12577, EC 6.2.1.62). Catalysed by 3,4-dihydroxybenzoate---[aryl-carrier protein] ligase: MARHY3424.
(4) New starting compound: Spermidine + Citrate <=> N-Citryl-spermidine. Spermidine + Citrate + ATP <=> N-Citryl-spermidine + AMP + Diphosphate (R12596, EC 6.3.2.-). Catalysed by spermidine-citrate ligase: MARHY3422.
(5) N-Citryl-spermidine <=> N8,N'8-Citryl-bis(spermidine). N-Citryl-spermidine + Spermidine + ATP <=> N8,N'8-Citryl-bis(spermidine) + AMP + Diphosphate (R12598, EC 6.3.2.-). Catalysed by 3,4-dihydroxybenzoyl-citryl-spermidine/N-citryl-spermidine--spermidine ligase: MARHY3423.
(6) N8,N'8-Citryl-bis(spermidine) <=> N1-(3,4-Dihydroxybenzoyl)-N8,N'8-citryl-bis(spermidine). N8,N'8-Citryl-bis(spermidine) + 3,4-Dihydroxybenzoyl-[aryl-carrier protein] <=> N1-(3,4-Dihydroxybenzoyl)-N8,N'8-citryl-bis(spermidine) + Aryl-carrier protein (R12600). Catalysed by petrobactin synthase: MARHY3426.
(7) From the product of step 4: N-Citryl-spermidine + 3,4-Dihydroxybenzoyl-[aryl-carrier protein] <=> N1-(3,4-Dihydroxybenzoyl)-N8-citryl spermidine. N-Citryl-spermidine + 3,4-Dihydroxybenzoyl-[aryl-carrier protein] <=> N1-(3,4-Dihydroxybenzoyl)-N8-citryl spermidine + Aryl-carrier protein (R12597). Catalysed by petrobactin synthase: MARHY3426.
(8) N1-(3,4-Dihydroxybenzoyl)-N8-citryl spermidine <=> N1-(3,4-Dihydroxybenzoyl)-N8,N'8-citryl-bis(spermidine). N1-(3,4-Dihydroxybenzoyl)-N8-citryl spermidine + Spermidine + ATP <=> N1-(3,4-Dihydroxybenzoyl)-N8,N'8-citryl-bis(spermidine) + AMP + Diphosphate (R12599, EC 6.3.2.-). Catalysed by 3,4-dihydroxybenzoyl-citryl-spermidine/N-citryl-spermidine--spermidine ligase: MARHY3423.
(9) N1-(3,4-Dihydroxybenzoyl)-N8,N'8-citryl-bis(spermidine) <=> Petrobactin. N1-(3,4-Dihydroxybenzoyl)-N8,N'8-citryl-bis(spermidine) + 3,4-Dihydroxybenzoyl-[aryl-carrier protein] <=> Petrobactin + Aryl-carrier protein (R12601). Catalysed by petrobactin synthase: MARHY3426.

Guanine ribonucleotide biosynthesis, IMP => GDP,GTP (module M00050, complete in this genome)
(1) IMP <=> Xanthosine 5'-phosphate. IMP + NAD+ + H2O <=> Xanthosine 5'-phosphate + NADH + H+ (R01130, EC 1.1.1.205). Catalysed by IMP dehydrogenase: guaB (MARHY1581).
(2) Xanthosine 5'-phosphate <=> GMP. ATP + Xanthosine 5'-phosphate + Ammonia <=> AMP + Diphosphate + GMP (R01230, EC 6.3.5.2). Catalysed by GMP synthase (glutamine-hydrolysing): guaA (MARHY1072), guaA (MARHY1582). Alternatively: ATP + Xanthosine 5'-phosphate + L-Glutamine + H2O <=> AMP + Diphosphate + GMP + L-Glutamate (R01231, EC 6.3.5.2). Catalysed by GMP synthase (glutamine-hydrolysing): guaA.
(3) GMP <=> GDP. ATP + GMP <=> ADP + GDP (R00332, EC 2.7.4.8). Catalysed by guanylate kinase: gmk (MARHY0467).
(4) GDP <=> GTP. ATP + GDP <=> ADP + GTP (R00330, EC 2.7.4.6). Catalysed by nucleoside-diphosphate kinase: ndk.

Pyrimidine ribonucleotide biosynthesis, UMP => UDP/UTP,CDP/CTP (module M00052, complete in this genome)
(1) UMP <=> UDP. ATP + UMP <=> ADP + UDP (R00158, EC 2.7.4.22). Catalysed by uridylate kinase: pyrH (MARHY2471).
(2) UDP <=> UTP. ATP + UDP <=> ADP + UTP (R00156, EC 2.7.4.6). Catalysed by nucleoside-diphosphate kinase: ndk.
(3) UTP <=> CTP. ATP + UTP + Ammonia <=> ADP + Orthophosphate + CTP (R00571, EC 6.3.4.2). Catalysed by CTP synthase: pyrG (MARHY2369). Alternatively: ATP + UTP + L-Glutamine + H2O <=> ADP + Orthophosphate + CTP + L-Glutamate (R00573, EC 6.3.4.2). Catalysed by CTP synthase: pyrG.
(4) CTP <=> CDP. ATP + CDP <=> ADP + CTP (R00570, EC 2.7.4.6). Catalysed by nucleoside-diphosphate kinase: ndk.

Ectoine biosynthesis, aspartate => ectoine (module M00033, complete in this genome)
(1) L-Aspartate <=> 4-Phospho-L-aspartate. Reaction R00480 (MARHY0146, lysC), as in step 1 of module M00016.
(2) 4-Phospho-L-aspartate <=> L-Aspartate 4-semialdehyde. Reaction R02291 (asd), as in step 2 of module M00016.
(3) L-Aspartate 4-semialdehyde <=> L-2,4-Diaminobutanoate. L-Glutamate + L-Aspartate 4-semialdehyde <=> 2-Oxoglutarate + L-2,4-Diaminobutanoate (R06977, EC 2.6.1.76). Catalysed by diaminobutyrate-2-oxoglutarate transaminase: MARHY0145.
(4) L-2,4-Diaminobutanoate <=> N(gamma)-Acetyldiaminobutyrate. L-2,4-Diaminobutanoate + Acetyl-CoA <=> N(gamma)-Acetyldiaminobutyrate + CoA (R06978, EC 2.3.1.178). Catalysed by L-2,4-diaminobutyric acid acetyltransferase: ectA (MARHY0144).
(5) N(gamma)-Acetyldiaminobutyrate <=> Ectoine. N(gamma)-Acetyldiaminobutyrate <=> H2O + Ectoine (R06979, EC 4.2.1.108). Catalysed by L-ectoine synthase: MARHY0065.

NAD biosynthesis, aspartate => quinolinate => NAD (module M00115, complete in this genome)
(1) L-Aspartate <=> Iminoaspartate. L-Aspartate + Oxygen <=> Iminoaspartate + Hydrogen peroxide (R00481, EC 1.4.3.16). Catalysed by L-aspartate oxidase: nadB (MARHY0953).
(2) Iminoaspartate <=> Quinolinate. Quinolinate + 2 H2O + Orthophosphate <=> Iminoaspartate + Glycerone phosphate (R04292, EC 2.5.1.72). Catalysed by quinolinate synthase: nadA (MARHY1599).
(3) Quinolinate <=> Nicotinate D-ribonucleotide. Nicotinate D-ribonucleotide + Diphosphate + CO2 <=> Quinolinate + 5-Phospho-alpha-D-ribose 1-diphosphate (R03348, EC 2.4.2.19). Catalysed by nicotinate-nucleotide pyrophosphorylase (carboxylating): nadC (MARHY2335).
(4) Nicotinate D-ribonucleotide <=> Deamino-NAD+. ATP + Nicotinate D-ribonucleotide <=> Diphosphate + Deamino-NAD+ (R03005, EC 2.7.7.18). Catalysed by nicotinate-nucleotide adenylyltransferase: nadD (MARHY0830).
(5) Deamino-NAD+ <=> NAD+. ATP + Deamino-NAD+ + L-Glutamine + H2O <=> AMP + Diphosphate + NAD+ + L-Glutamate (R00257, EC 6.3.5.1). Catalysed by NAD+ synthase (glutamine-hydrolysing): MARHY0747.

Pentose phosphate pathway, non-oxidative phase, fructose-6P => ribose-5P (module M00007, complete in this genome)
(1) D-Fructose 6-phosphate + D-Glyceraldehyde 3-phosphate <=> D-Erythrose 4-phosphate + D-Xylulose 5-phosphate (R01067, EC 2.2.1.1). Catalysed by transketolase: tktA (MARHY2979).
(2) D-Erythrose 4-phosphate + D-Fructose 6-phosphate <=> Sedoheptulose 7-phosphate + D-Glyceraldehyde 3-phosphate. Sedoheptulose 7-phosphate + D-Glyceraldehyde 3-phosphate <=> D-Erythrose 4-phosphate + D-Fructose 6-phosphate (R08575, EC 2.2.1.2). Catalysed by transaldolase: talB (MARHY1386).
(3) Sedoheptulose 7-phosphate + D-Glyceraldehyde 3-phosphate <=> D-Ribose 5-phosphate + D-Xylulose 5-phosphate (R01641, EC 2.2.1.1). Catalysed by transketolase: tktA.
(4) D-Xylulose 5-phosphate <=> D-Ribulose 5-phosphate. D-Ribulose 5-phosphate <=> D-Xylulose 5-phosphate (R01529, EC 5.1.3.1). Catalysed by ribulose-phosphate 3-epimerase: rpe (MARHY3414).
(5) D-Ribulose 5-phosphate <=> D-Ribose 5-phosphate. D-Ribose 5-phosphate <=> D-Ribulose 5-phosphate (R01056, EC 5.3.1.6). Catalysed by ribose 5-phosphate isomerase A: rpiA (MARHY3318).

Coenzyme A biosynthesis, pantothenate => CoA (module M00120, complete in this genome)
(1) Pantothenate <=> D-4'-Phosphopantothenate. ATP + Pantothenate <=> ADP + D-4'-Phosphopantothenate (R03018, EC 2.7.1.33). Catalysed by type III pantothenate kinase: MARHY0564.
(2) D-4'-Phosphopantothenate <=> (R)-4'-Phosphopantothenoyl-L-cysteine. CTP + D-4'-Phosphopantothenate + L-Cysteine <=> CMP + Diphosphate + (R)-4'-Phosphopantothenoyl-L-cysteine (R04231, EC 6.3.2.5). Catalysed by phosphopantothenoylcysteine decarboxylase / phosphopantothenate---cysteine ligase: dfp (MARHY3463).
(3) (R)-4'-Phosphopantothenoyl-L-cysteine <=> Pantetheine 4'-phosphate. (R)-4'-Phosphopantothenoyl-L-cysteine <=> Pantetheine 4'-phosphate + CO2 (R03269, EC 4.1.1.36). Catalysed by phosphopantothenoylcysteine decarboxylase / phosphopantothenate---cysteine ligase: dfp.
(4) Pantetheine 4'-phosphate <=> Dephospho-CoA. ATP + Pantetheine 4'-phosphate <=> Diphosphate + Dephospho-CoA (R03035, EC 2.7.7.3). Catalysed by pantetheine-phosphate adenylyltransferase: coaD (MARHY3477).
(5) Dephospho-CoA <=> CoA. ATP + Dephospho-CoA <=> ADP + CoA (R00130, EC 2.7.1.24). Catalysed by dephospho-CoA kinase: coaE (MARHY2568).

Biotin biosynthesis, pimeloyl-ACP/CoA => biotin (module M00123, complete in this genome)
(1) Pimeloyl-[acyl-carrier protein] <=> 8-Amino-7-oxononanoate. Pimeloyl-[acyl-carrier protein] + L-Alanine <=> 8-Amino-7-oxononanoate + Acyl-carrier protein + CO2 (R10124, EC 2.3.1.47). Catalysed by 8-amino-7-oxononanoate synthase: bioF (MARHY2643).
(2) New starting compound: Pimeloyl-CoA <=> 8-Amino-7-oxononanoate. Pimeloyl-CoA + L-Alanine <=> 8-Amino-7-oxononanoate + CoA + CO2 (R03210, EC 2.3.1.47). Catalysed by 8-amino-7-oxononanoate synthase: bioF.
(3) 8-Amino-7-oxononanoate <=> 7,8-Diaminononanoate. S-Adenosyl-L-methionine + 8-Amino-7-oxononanoate <=> S-Adenosyl-4-methylthio-2-oxobutanoate + 7,8-Diaminononanoate (R03231, EC 2.6.1.62). Catalysed by adenosylmethionine---8-amino-7-oxononanoate aminotransferase: bioA (MARHY2988).
(4) 7,8-Diaminononanoate <=> Dethiobiotin. ATP + 7,8-Diaminononanoate + CO2 <=> ADP + Orthophosphate + Dethiobiotin (R03182, EC 6.3.3.3). Catalysed by dethiobiotin synthetase: bioD (MARHY2641).
(5) Dethiobiotin <=> Biotin. Dethiobiotin + Sulfur donor + 2 S-Adenosyl-L-methionine + 2 e- + 2 H+ <=> Biotin + 2 L-Methionine + 2 5'-Deoxyadenosine (R01078, EC 2.8.1.6). Catalysed by biotin synthase: bioB (MARHY2644).

Denitrification, nitrate => nitrogen (module M00529, complete in this genome)
(1) Nitrate <=> Nitrite. Nitrite + Acceptor + H2O <=> Nitrate + Reduced acceptor (R00798, EC 1.7.99.-). Catalysed by nitrate reductase / nitrite oxidoreductase, alpha subunit: narG (MARHY3028); nitrate reductase / nitrite oxidoreductase, beta subunit: narH (MARHY3027); assimilatory nitrate reductase catalytic subunit: nasA (MARHY0174); nitrate reductase gamma subunit: narV (MARHY3025).
(2) Nitrite <=> Nitric oxide. Nitric oxide + H2O + Ferricytochrome c <=> Nitrite + Ferrocytochrome c + H+ (R00783, EC 1.7.2.1). Catalysed by nitrite reductase (NO-forming) / hydroxylamine reductase: nirS (MARHY3064). Alternatively: Nitric oxide + H2O + Oxidized azurin <=> Nitrite + Reduced azurin + H+ (R00785, EC 1.7.2.1). Catalysed by nitrite reductase (NO-forming) / hydroxylamine reductase: nirS.
(3) Nitric oxide <=> Nitrous oxide. 2 Nitric oxide + 2 Ferrocytochrome c + 2 H+ <=> Nitrous oxide + 2 Ferricytochrome c + H2O (R00294, EC 1.7.2.5). Catalysed by nitric oxide reductase subunit C: norC (MARHY3053); nitric oxide reductase subunit B: norB (MARHY3014), norB (MARHY3054).
(4) Nitrous oxide <=> Nitrogen. Nitrogen + 2 Ferricytochrome c + H2O <=> Nitrous oxide + 2 Ferrocytochrome c + 2 H+ (R02804, EC 1.7.2.4). Catalysed by nitrous-oxide reductase: nosZ (MARHY3020).

Arginine succinyltransferase pathway, arginine => glutamate (module M00879, complete in this genome)
(1) L-Arginine <=> N2-Succinyl-L-arginine. Succinyl-CoA + L-Arginine <=> CoA + N2-Succinyl-L-arginine (R00832, EC 2.3.1.109). Catalysed by arginine N-succinyltransferase: astA (MARHY2785), astA (MARHY3162), astA (MARHY3163).
(2) N2-Succinyl-L-arginine <=> N2-Succinyl-L-ornithine. N2-Succinyl-L-arginine + 2 H2O <=> N2-Succinyl-L-ornithine + CO2 + 2 Ammonia (R04189, EC 3.5.3.23). Catalysed by succinylarginine dihydrolase: astB (MARHY3160).
(3) N2-Succinyl-L-ornithine <=> N-Succinyl-L-glutamate 5-semialdehyde. N2-Succinyl-L-ornithine + 2-Oxoglutarate <=> N-Succinyl-L-glutamate 5-semialdehyde + L-Glutamate (R04217, EC 2.6.1.81). Catalysed by succinylornithine aminotransferase: argD (MARHY3164).
(4) N-Succinyl-L-glutamate 5-semialdehyde <=> N-Succinyl-L-glutamate. N-Succinyl-L-glutamate 5-semialdehyde + NAD+ + H2O <=> N-Succinyl-L-glutamate + NADH + H+ (R05049, EC 1.2.1.71). Catalysed by succinylglutamic semialdehyde dehydrogenase: astD (MARHY3161).
(5) N-Succinyl-L-glutamate <=> L-Glutamate. N-Succinyl-L-glutamate + H2O <=> L-Glutamate + Succinate (R00411, EC 3.5.1.96). Catalysed by succinylglutamate desuccinylase: astE (MARHY3156).

Molybdenum cofactor biosynthesis, GTP => molybdenum cofactor (module M00880, complete in this genome)
(1) GTP <=> (8S)-3',8-Cyclo-7,8-dihydroguanosine 5'-triphosphate. GTP + S-Adenosyl-L-methionine + Reduced acceptor <=> (8S)-3',8-Cyclo-7,8-dihydroguanosine 5'-triphosphate + 5'-Deoxyadenosine + L-Methionine + Acceptor (R09394, EC 4.1.99.22). Catalysed by GTP 3',8-cyclase: moaA (MARHY3015).
(2) (8S)-3',8-Cyclo-7,8-dihydroguanosine 5'-triphosphate <=> Precursor Z. (8S)-3',8-Cyclo-7,8-dihydroguanosine 5'-triphosphate + H2O <=> Precursor Z + Diphosphate (R11372, EC 4.6.1.17). Catalysed by cyclic pyranopterin monophosphate synthase: moaC (MARHY0805).
(3) Precursor Z <=> Molybdopterin. Precursor Z + 2 Thiocarboxy-[sulfur-carrier protein] <=> Molybdopterin + 2 Sulfur-carrier protein (R09395, EC 2.8.1.12). Catalysed by molybdopterin synthase catalytic subunit: moaE (MARHY0386).
(4) Molybdopterin <=> Adenylated molybdopterin. ATP + Molybdopterin <=> Diphosphate + Adenylated molybdopterin (R09726, EC 2.7.7.75). Catalysed by molybdopterin adenylyltransferase: moaB (MARHY0389).
(5) Adenylated molybdopterin <=> Molybdoenzyme molybdenum cofactor. Adenylated molybdopterin + Molybdate <=> Molybdoenzyme molybdenum cofactor + AMP + H2O (R09735, EC 2.10.1.1). Catalysed by molybdopterin molybdotransferase: moeA (MARHY0388).

GABA (gamma-Aminobutyrate) shunt (module M00027, complete in this genome)
(1) L-Glutamate <=> 4-Aminobutanoate. L-Glutamate <=> 4-Aminobutanoate + CO2 (R00261, EC 4.1.1.15). Catalysed by glutamate decarboxylase: MARHY3487.
(2) 4-Aminobutanoate <=> Succinate semialdehyde. 4-Aminobutanoate + 2-Oxoglutarate <=> Succinate semialdehyde + L-Glutamate (R01648, EC 2.6.1.19). Catalysed by 4-aminobutyrate aminotransferase: davT (MARHY1017); 4-aminobutyrate aminotransferase / (S)-3-amino-2-methylpropionate transaminase / 5-aminovalerate transaminase: gabT (MARHY0007).
(3) Succinate semialdehyde <=> Succinate. Succinate semialdehyde + NAD+ + H2O <=> Succinate + NADH + H+ (R00713, EC 1.2.1.16). Catalysed by succinate-semialdehyde dehydrogenase / glutarate-semialdehyde dehydrogenase: gabD (MARHY3552). Alternatively: Succinate semialdehyde + NADP+ + H2O <=> Succinate + NADPH + H+ (R00714, EC 1.2.1.16, 1.2.1.79). Catalysed by succinate-semialdehyde dehydrogenase / glutarate-semialdehyde dehydrogenase: gabD.

Adenine ribonucleotide biosynthesis, IMP => ADP,ATP (module M00049, complete in this genome)
(1) IMP <=> N6-(1,2-Dicarboxyethyl)-AMP. GTP + IMP + L-Aspartate <=> GDP + Orthophosphate + N6-(1,2-Dicarboxyethyl)-AMP (R01135, EC 6.3.4.4). Catalysed by adenylosuccinate synthase: purA (MARHY2652).
(2) N6-(1,2-Dicarboxyethyl)-AMP <=> AMP. N6-(1,2-Dicarboxyethyl)-AMP <=> Fumarate + AMP (R01083, EC 4.3.2.2). Catalysed by adenylosuccinate lyase: purB.
(3) AMP <=> ADP. ATP + AMP <=> 2 ADP (R00127, EC 2.7.4.3). Catalysed by adenylate kinase: adk (MARHY0996).
(4) ADP <=> ATP. ATP + NDP <=> ADP + Nucleoside triphosphate (R00331, EC 2.7.4.6). Catalysed by nucleoside-diphosphate kinase: ndk.

CMP-KDO biosynthesis, ribulose-5P => CMP-KDO (module M00063, complete in this genome)
(1) D-Ribulose 5-phosphate <=> D-Arabinose 5-phosphate. D-Arabinose 5-phosphate <=> D-Ribulose 5-phosphate (R01530, EC 5.3.1.13). Catalysed by arabinose-5-phosphate isomerase: kdsD (MARHY2594).
(2) D-Arabinose 5-phosphate <=> 3-Deoxy-D-manno-octulosonate 8-phosphate. 3-Deoxy-D-manno-octulosonate 8-phosphate + Orthophosphate <=> Phosphoenolpyruvate + D-Arabinose 5-phosphate + H2O (R03254, EC 2.5.1.55). Catalysed by 2-dehydro-3-deoxyphosphooctonate aldolase (KDO 8-P synthase): kdsA (MARHY2368).
(3) 3-Deoxy-D-manno-octulosonate 8-phosphate <=> 3-Deoxy-D-manno-octulosonate. 3-Deoxy-D-manno-octulosonate 8-phosphate + H2O <=> 3-Deoxy-D-manno-octulosonate + Orthophosphate (R03350, EC 3.1.3.45). Catalysed by 3-deoxy-D-manno-octulosonate 8-phosphate phosphatase (KDO 8-P phosphatase): kdsC (MARHY2595).
(4) 3-Deoxy-D-manno-octulosonate <=> CMP-3-deoxy-D-manno-octulosonate. CTP + 3-Deoxy-D-manno-octulosonate <=> Diphosphate + CMP-3-deoxy-D-manno-octulosonate (R03351, EC 2.7.7.38). Catalysed by 3-deoxy-manno-octulosonate cytidylyltransferase (CMP-KDO synthetase): kdsB (MARHY1570).

Entner-Doudoroff pathway, glucose-6P => glyceraldehyde-3P + pyruvate (module M00008, complete in this genome)
(1) beta-D-Glucose 6-phosphate <=> D-Glucono-1,5-lactone 6-phosphate. beta-D-Glucose 6-phosphate + NADP+ <=> D-Glucono-1,5-lactone 6-phosphate + NADPH + H+ (R02736, EC 1.1.1.363, 1.1.1.49). Catalysed by glucose-6-phosphate 1-dehydrogenase: zwf (MARHY1470).
(2) D-Glucono-1,5-lactone 6-phosphate <=> 6-Phospho-D-gluconate. D-Glucono-1,5-lactone 6-phosphate + H2O <=> 6-Phospho-D-gluconate (R02035, EC 3.1.1.31). Catalysed by 6-phosphogluconolactonase: pgl (MARHY1471).
(3) 6-Phospho-D-gluconate <=> 2-Dehydro-3-deoxy-6-phospho-D-gluconate. 6-Phospho-D-gluconate <=> 2-Dehydro-3-deoxy-6-phospho-D-gluconate + H2O (R02036, EC 4.2.1.12). Catalysed by phosphogluconate dehydratase: edd (MARHY1474).
(4) 2-Dehydro-3-deoxy-6-phospho-D-gluconate <=> D-Glyceraldehyde 3-phosphate + Pyruvate (R05605, EC 4.1.2.14). Catalysed by 2-dehydro-3-deoxyphosphogluconate aldolase / (4S)-4-hydroxy-2-oxoglutarate aldolase: eda (MARHY1472).

Catechol ortho-cleavage, catechol => 3-oxoadipate (module M00568, complete in this genome)
(1) Catechol <=> cis,cis-Muconate. Catechol + Oxygen <=> cis,cis-Muconate (R00817, EC 1.13.11.1). Catalysed by catechol 1,2-dioxygenase: catA (MARHY0277).
(2) cis,cis-Muconate <=> (S)-5-Oxo-2,5-dihydrofuran-2-acetate (R06989, EC 5.5.1.1). Catalysed by muconate cycloisomerase: catB (MARHY0275).
(3) (S)-5-Oxo-2,5-dihydrofuran-2-acetate <=> 2-Oxo-2,3-dihydrofuran-5-acetate (R06990, EC 5.3.3.4). Catalysed by muconolactone D-isomerase: catC (MARHY0276).
(4) 2-Oxo-2,3-dihydrofuran-5-acetate <=> 3-Oxoadipate. 2-Oxo-2,3-dihydrofuran-5-acetate + H2O <=> 3-Oxoadipate (R02991, EC 3.1.1.24). Catalysed by 3-oxoadipate enol-lactonase: MARHY0269.

Leucine biosynthesis, 2-oxoisovalerate => 2-oxoisocaproate (module M00432, complete in this genome)
(1) 3-Methyl-2-oxobutanoic acid + Acetyl-CoA <=> alpha-Isopropylmalate. alpha-Isopropylmalate + CoA <=> Acetyl-CoA + 3-Methyl-2-oxobutanoic acid + H2O (R01213, EC 2.3.3.13). Catalysed by 2-isopropylmalate synthase: leuA (MARHY0767), leuA (MARHY1577).
(2) alpha-Isopropylmalate => (2R,3S)-3-Isopropylmalate. alpha-Isopropylmalate <=> 2-Isopropylmaleate + H2O (R03968, EC 4.2.1.33). Catalysed by 3-isopropylmalate/(R)-2-methylmalate dehydratase large subunit: leuC (MARHY1720); 3-isopropylmalate/(R)-2-methylmalate dehydratase small subunit: leuD (MARHY1721). Then: (2R,3S)-3-Isopropylmalate <=> 2-Isopropylmaleate + H2O (R04001, EC 4.2.1.33). Catalysed by 3-isopropylmalate/(R)-2-methylmalate dehydratase large subunit: leuC; 3-isopropylmalate/(R)-2-methylmalate dehydratase small subunit: leuD.
(3) (2R,3S)-3-Isopropylmalate <=> 4-Methyl-2-oxopentanoate. (2R,3S)-3-Isopropylmalate + NAD+ <=> (2S)-2-Isopropyl-3-oxosuccinate + NADH + H+ (R04426, EC 1.1.1.85). Catalysed by 3-isopropylmalate dehydrogenase: leuB (MARHY1722). Then: 4-Methyl-2-oxopentanoate + CO2 <=> (2S)-2-Isopropyl-3-oxosuccinate (R01652). Non-enzymatic.

Fatty acid biosynthesis, initiation (module M00082, complete in this genome)
(1) Acetyl-CoA <=> Malonyl-CoA. ATP + Acetyl-CoA + HCO3- <=> ADP + Orthophosphate + Malonyl-CoA (R00742, EC 6.4.1.2). Catalysed by acetyl-CoA carboxylase, biotin carboxylase subunit: accC (MARHY3328); acetyl-CoA carboxylase carboxyl transferase subunit alpha: accA (MARHY2371); acetyl-CoA carboxylase carboxyl transferase subunit beta: accD (MARHY1730); acetyl-CoA carboxylase biotin carboxyl carrier protein: accB (MARHY3327).
(2) Malonyl-CoA <=> Malonyl-[acyl-carrier protein]. Malonyl-CoA + Acyl-carrier protein <=> CoA + Malonyl-[acyl-carrier protein] (R01626, EC 2.3.1.39). Catalysed by [acyl-carrier-protein] S-malonyltransferase: fabD (MARHY1435).
(3) From the substrate of step 1: Acetyl-CoA <=> Acetyl-[acyl-carrier protein]. Reaction R01624. No gene is listed for this step.
(4) Acetyl-[acyl-carrier protein] + Malonyl-[acyl-carrier protein] <=> Acetoacetyl-[acp]. Reaction R04355 (fabB, fabF), as in step 1 of module M00083.
- Alternative to steps 3-4: Acetyl-CoA + Malonyl-[acyl-carrier protein] <=> Acetoacetyl-[acp]. Acetyl-CoA + Malonyl-[acyl-carrier protein] <=> Acetoacetyl-[acp] + CoA + CO2 (R10707, EC 2.3.1.180). Catalysed by 3-oxoacyl-[acyl-carrier-protein] synthase III: fabH (MARHY2018).

dTDP-L-Rha biosynthesis, Glc-1P => dTDP-L-Rha (module M00793, complete in this genome)
(1) D-Glucose 1-phosphate <=> dTDP-glucose. dTTP + D-Glucose 1-phosphate <=> Diphosphate + dTDP-glucose (R02328, EC 2.7.7.24). Catalysed by glucose-1-phosphate thymidylyltransferase: rffH (MARHY2521).
(2) dTDP-glucose <=> dTDP-4-oxo-6-deoxy-D-glucose. dTDP-glucose <=> dTDP-4-oxo-6-deoxy-D-glucose + H2O (R06513, EC 4.2.1.46). Catalysed by dTDP-glucose 4,6-dehydratase: rffG (MARHY2523).
(3) dTDP-4-oxo-6-deoxy-D-glucose <=> dTDP-4-dehydro-beta-L-rhamnose (R06514, EC 5.1.3.13). Catalysed by dTDP-4-dehydrorhamnose 3,5-epimerase: rfbC (MARHY2520).
(4) dTDP-4-dehydro-beta-L-rhamnose <=> dTDP-L-rhamnose. dTDP-L-rhamnose + NADP+ <=> dTDP-4-dehydro-beta-L-rhamnose + NADPH + H+ (R02777, EC 1.1.1.133). Catalysed by dTDP-4-dehydrorhamnose reductase: MARHY0861, rfbD (MARHY2522).

Glycogen biosynthesis, glucose-1P => glycogen/starch (module M00854, complete in this genome)
(1) D-Glucose 1-phosphate <=> UDP-glucose. UTP + D-Glucose 1-phosphate <=> Diphosphate + UDP-glucose (R00289, EC 2.7.7.9). Catalysed by UTP--glucose-1-phosphate uridylyltransferase: galU (MARHY1623).
(2) UDP-glucose <=> Amylose. Reaction R00292. No gene is listed for this step.
(3) From the substrate of step 1: D-Glucose 1-phosphate <=> ADP-glucose. ATP + D-Glucose 1-phosphate <=> Diphosphate + ADP-glucose (R00948, EC 2.7.7.27). Catalysed by glucose-1-phosphate adenylyltransferase: glgC (MARHY1838).
(4) ADP-glucose <=> Amylose. ADP-glucose + Amylose <=> ADP + Amylose (R02421, EC 2.4.1.21). Catalysed by starch synthase: glgA (MARHY1836).
(5) Amylose <=> Starch (R02110, EC 2.4.1.18). Catalysed by 1,4-alpha-glucan branching enzyme: glgB (MARHY1837).

Lipoic acid biosynthesis, plants and bacteria, octanoyl-ACP => dihydrolipoyl-E2/H (module M00881, complete in this genome)
(1) Octanoyl-[acp] <=> [Lipoyl-carrier protein E2]-N6-octanoyl-L-lysine. Octanoyl-[acp] + Lipoyl-carrier protein E2 <=> [Lipoyl-carrier protein E2]-N6-octanoyl-L-lysine + Acyl-carrier protein (R12427, EC 2.3.1.181). Catalysed by lipoyl(octanoyl) transferase: lipB (MARHY0838).
(2) [Lipoyl-carrier protein E2]-N6-octanoyl-L-lysine <=> Enzyme N6-(dihydrolipoyl)lysine. [Lipoyl-carrier protein E2]-N6-octanoyl-L-lysine + [Fe-S] cluster scaffold protein carrying a [4Fe-4S]2+ cluster + 2 S-Adenosyl-L-methionine + 2 Reduced [2Fe-2S] ferredoxin + 8 H+ <=> Enzyme N6-(dihydrolipoyl)lysine + [Fe-S] cluster scaffold protein + 2 Hydrogen sulfide + 4 Fe2+ + 2 L-Methionine + 2 5'-Deoxyadenosine + 2 Oxidized [2Fe-2S] ferredoxin (R12423, EC 2.8.1.8). Catalysed by lipoyl synthase: lipA (MARHY0868).
(3) From the substrate of step 1: Octanoyl-[acp] <=> [Glycine cleavage system H]-N6-octanoyl-L-lysine. Octanoyl-[acp] + Glycine cleavage system H <=> [Glycine cleavage system H]-N6-octanoyl-L-lysine + Acyl-carrier protein (R12428, EC 2.3.1.181). Catalysed by lipoyl(octanoyl) transferase: lipB.
(4) [Glycine cleavage system H]-N6-octanoyl-L-lysine <=> Dihydrolipoylprotein. [Glycine cleavage system H]-N6-octanoyl-L-lysine + [Fe-S] cluster scaffold protein carrying a [4Fe-4S]2+ cluster + 2 S-Adenosyl-L-methionine + 2 Reduced [2Fe-2S] ferredoxin + 8 H+ <=> Dihydrolipoylprotein + [Fe-S] cluster scaffold protein + 2 Hydrogen sulfide + 4 Fe2+ + 2 L-Methionine + 2 5'-Deoxyadenosine + 2 Oxidized [2Fe-2S] ferredoxin (R12424, EC 2.8.1.8). Catalysed by lipoyl synthase: lipA.

UDP-MurNAc biosynthesis, anhMurNAc => UDP-MurNAc (module M00996, complete in this genome)
(1) 1,6-Anhydro-N-acetyl-beta-muramate <=> N-Acetylmuramic acid 6-phosphate. ATP + 1,6-Anhydro-N-acetyl-beta-muramate + H2O <=> ADP + N-Acetylmuramic acid 6-phosphate (R12755, EC 2.7.1.170). Catalysed by anhydro-N-acetylmuramic acid kinase: MARHY0550.
(2) N-Acetylmuramic acid 6-phosphate <=> N-Acetylmuramate. N-Acetylmuramic acid 6-phosphate + H2O <=> N-Acetylmuramate + Orthophosphate (R11785, EC 3.1.3.105). Catalysed by N-acetyl-D-muramate 6-phosphate phosphatase: gph (MARHY2417).
(3) N-Acetylmuramate <=> N-Acetylmuramic acid alpha-1-phosphate. N-Acetylmuramate + ATP <=> N-Acetylmuramic acid alpha-1-phosphate + ADP (R11024, EC 2.7.1.221). Catalysed by N-acetylmuramate 1-kinase: MARHY3410.
